AGORA 1.03 Achromobacter xylosoxidans NBRC 15126 = ATCC 27061: Cholesterol metabolism
Organism: Achromobacter xylosoxidans NBRC 15126 = ATCC 27061
4 reactions and 6 genes.

reaction | equation | compartment | EC | gene rule | PMID
DMATT: Dimethylallyltranstransferase | Dimethylallyl diphosphate + Isopentenyl diphosphate -> Geranyl diphosphate + Diphosphate | cytosol | 2.5.1.1 | unknown genes and (g.208127.CDS.5738 or g.208127.CDS.1014) | -
GRTT: Geranyltranstransferase | Geranyl diphosphate + Isopentenyl diphosphate -> Farnesyl diphosphate + Diphosphate | cytosol | 2.5.1.10 | unknown gene and (g.208127.CDS.5738 or g.208127.CDS.1014) and unknown genes | -
FRTT: Farnesyltranstransferase | Farnesyl diphosphate + Isopentenyl diphosphate -> 2-trans,6-trans,10-trans-geranylgeranyl diphosphate(3-) + Diphosphate | cytosol | 2.5.1.29 | g.208127.CDS.4571 or g.208127.CDS.4458 | -
SSQEPXS: (S)-2,3-epoxysqualene synthase | lanosterol -> (S)-2,3-epoxysqualene | cytosol | - | g.208127.CDS.3812 or g.208127.CDS.1169 | -